One subsystem of 1918507.0 (lanl/friendlyNets), a genome-scale metabolic model of Candidatus Phosphitivorax anaerolimi: 8 reactions and 6 genes.
The model file names no subsystems; reactions are grouped by the subsystem or pathway that their identifiers have in BiGG, VMH, KEGG or MetaCyc, so a group may be only a fragment of its pathway.

- Glycerone-phosphate + Iminoaspartate → Quinolinate + 2 H2O + Phosphate in the cytosol. glycerone phosphate:iminosuccinate alkyltransferase (cyclizing) (EC 2.5.1.72), encoded by MDA3786262.1 or MDA3786167.1.
- H+ + PRPP + Quinolinate → CO2 + PPi + Nicotinate ribonucleotide in the cytosol. Nicotinate-nucleotide:pyrophosphate phosphoribosyltransferase (carboxylating) (EC 2.4.2.19), encoded by MDA3785797.1.
- Nicotinate ribonucleotide + H2O → Nicotinate D-ribonucleoside + Phosphate in the cytosol. Nicotinate D-ribonucleotide phosphohydrolase (EC 3.1.3.5), encoded by MDA3785718.1.
- H2O + Nicotinamide ribonucleotide ⇌ NH3 + Nicotinate ribonucleotide in the cytosol. Nicotinamide-D-ribonucleotide amidohydrolase (EC 3.5.1.42), encoded by MDA3786210.1.
- Nicotinamide ribonucleotide + H2O → N-Ribosylnicotinamide + Phosphate in the cytosol. Nicotinamide ribonucleotide phosphohydrolase (EC 3.1.3.5), encoded by MDA3785718.1.
- ATP + NAD → NADP + ADP + H+ in the cytosol. ATP:NAD+ 2'-phosphotransferase (EC 2.7.1.23), encoded by MDA3785736.1.
- H2O + NADP → NAD + Phosphate in the cytosol. NADP+ 2'-phosphohydrolase (EC 3.1.3.-, 3.1.3.2), no gene assigned.
- Niacin + PRPP → PPi + Nicotinate ribonucleotide in the cytosol. Nicotinate D-ribonucleotide:diphosphate phosphoribosyltransferase (EC 2.4.2.11), no gene assigned.

Subsystem: Nicotinate and nicotinamide metabolism